Pathway: Carbon fixation in photosynthetic organisms - Pseudarthrobacter sp. Fe7
KEGG pathway psfe00710
Organism: Pseudarthrobacter sp. Fe7 (Prokaryotes > Bacteria > Actinomycetota > Pseudarthrobacter)
Derived from the reference map by orthology, which does not show that the pathway is active here.
Only part of this genome's gene assignments is listed here.
Class: Metabolism > Energy metabolism

Reactions:
- D-Glyceraldehyde 3-phosphate <=> Glycerone phosphate (R01015, EC 5.3.1.1). Catalysed by triosephosphate isomerase (TIM): tpiA (NG819_13960).
- D-Ribose 5-phosphate <=> D-Ribulose 5-phosphate (R01056, EC 5.3.1.6). Catalysed by ribose 5-phosphate isomerase B: NG819_12225.
